azospira_genomic (mishakula-group/community_sampling): L-valine degradation I
Organism: an organism or community that the file does not name
17 reactions and 8 genes.
The model file names no subsystems; reactions are grouped by the subsystem or pathway that their identifiers have in BiGG, VMH, KEGG or MetaCyc, so a group may be only a fragment of its pathway.

1. L-Leucine:2-oxoglutarate aminotransferase (oryzae_BCTA_glu_h_oryzae_c), EC 2.6.1.42
   2-Oxoglutarate0 [oryzae_c] + L-Leucine0 [oryzae_c] + 0.01 oryzae_BCTA_glu_h_oryzae_c upper bound [fraction_reaction] <-> L-Glutamate0 [oryzae_c] + 4MOP0 [oryzae_c] + 0.01 oryzae_BCTA_glu_h_oryzae_c lower bound [fraction_reaction]
   Genes: oryzae_NC_016616_1_2149547_2148660 or oryzae_NC_016616_1_3579126_3580019
   KEGG R01090; MetaNetX MNXR96229

2. 4-methyl-2-oxopentanoate:NAD+ oxidoreductase (CoA-mehtylpropanoylating) (oryzae_OIVD1m_oryzae_c), EC 1.2.1.25
   NAD0 [oryzae_c] + CoA0 [oryzae_c] + 4MOP0 [oryzae_c] + 0.01 oryzae_OIVD1m_oryzae_c upper bound [fraction_reaction] -> CO20 [oryzae_c] + NADH0 [oryzae_c] + Isovaleryl-CoA0 [oryzae_c]
   Genes: oryzae_NC_016616_1_1650219_1648819 or oryzae_NC_016616_1_2359377_2360798
   KEGG R01651; MetaNetX MNXR102172

3. 2-methyl-branched-chain-acyl-CoA:NAD+ 2-oxidoreductase (oryzae_rxn02267_oryzae_c0_oryzae_c), EC 1.3.8.5, 1.3.1.52
   H+0 [oryzae_c] + NADH0 [oryzae_c] + Tiglyl-CoA0 [oryzae_c] + 0.01 oryzae_rxn02267_oryzae_c0_oryzae_c lower bound [fraction_reaction] -> NAD0 [oryzae_c] + 2-Methylbutyryl-CoA0 [oryzae_c]
   Genes: oryzae_NC_016616_1_1003640_1004767

4. 2-Methyl-3-oxopropanoate:NAD+ oxidoreductase (CoA-propanoylating) (oryzae_MMSAD1_oryzae_c), EC 1.2.1.27
   NAD0 [oryzae_c] + CoA0 [oryzae_c] + 3-Oxo-2-methylpropanoate0 [oryzae_c] + 0.01 oryzae_MMSAD1_oryzae_c upper bound [fraction_reaction] -> CO20 [oryzae_c] + NADH0 [oryzae_c] + Propionyl-CoA0 [oryzae_c]
   Genes: oryzae_NC_016616_1_445448_444015
   KEGG R00922; MetaNetX MNXR101662

5. 3-Hydroxy-2-methylpropanoate:NAD+ oxidoreductase (oryzae_rxn15510_oryzae_c0_oryzae_c), EC 1.1.1.35
   NAD0 [oryzae_c] + (S)-3-Hydroxyisobutyrate0 [oryzae_c] + 0.01 oryzae_rxn15510_oryzae_c0_oryzae_c upper bound [fraction_reaction] <-> H+0 [oryzae_c] + NADH0 [oryzae_c] + (S)-Methylmalonate semialdehyde0 [oryzae_c] + 0.01 oryzae_rxn15510_oryzae_c0_oryzae_c lower bound [fraction_reaction]
   Genes: oryzae_NC_016616_1_328770_326938

6. R05595 (oryzae_rxn03874_oryzae_c0_oryzae_c), EC 4.2.1.55
   H2O0 [oryzae_c] + H+0 [oryzae_c] + Crotonyl-CoA0 [oryzae_c] + 0.01 oryzae_rxn03874_oryzae_c0_oryzae_c upper bound [fraction_reaction] <-> 3-Hydroxybutanoyl-CoA0 [oryzae_c] + 0.01 oryzae_rxn03874_oryzae_c0_oryzae_c lower bound [fraction_reaction]
   Genes: oryzae_NC_016616_1_1435340_1434567
   KEGG R05595; MetaNetX MNXR109706

7. (S)-Methylmalonate semialdehyde:NAD+ oxidoreductase (CoA-propanoylating) (oryzae_rxn15094_oryzae_c0_oryzae_c), EC 1.2.1.27
   NAD0 [oryzae_c] + CoA0 [oryzae_c] + (S)-Methylmalonate semialdehyde0 [oryzae_c] + 0.01 oryzae_rxn15094_oryzae_c0_oryzae_c upper bound [fraction_reaction] -> CO20 [oryzae_c] + NADH0 [oryzae_c] + Propionyl-CoA0 [oryzae_c]
   Genes: oryzae_NC_016616_1_445448_444015

8. 3-methyl-2-oxobutanoate:NAD+ oxidoreductase (CoA-mehtylpropanoylating) (oryzae_OIVD2_oryzae_c), EC 1.2.1.25
   NAD0 [oryzae_c] + CoA0 [oryzae_c] + 3-Methyl-2-oxobutanoate0 [oryzae_c] + 0.01 oryzae_OIVD2_oryzae_c upper bound [fraction_reaction] -> CO20 [oryzae_c] + NADH0 [oryzae_c] + Isobutyryl-CoA0 [oryzae_c]
   Genes: oryzae_NC_016616_1_1650219_1648819 or oryzae_NC_016616_1_2359377_2360798
   KEGG R01210; MetaNetX MNXR102173

9. (S)-3-methyl-2-oxopentanoate:NAD+ 2-oxidoreductase (CoA-methylbutanoylating) (oryzae_OIVD3_oryzae_c), EC 1.2.1.25
   NAD0 [oryzae_c] + CoA0 [oryzae_c] + 3MOP0 [oryzae_c] + 0.01 oryzae_OIVD3_oryzae_c upper bound [fraction_reaction] -> CO20 [oryzae_c] + NADH0 [oryzae_c] + 2-Methylbutyryl-CoA0 [oryzae_c]
   Genes: oryzae_NC_016616_1_1650219_1648819 or oryzae_NC_016616_1_2359377_2360798
   MetaNetX MNXR102174

10. 3-Oxopropanoate:NAD+ oxidoreductase (decarboxylating, CoA-acetylating) (oryzae_rxn02424_oryzae_c0_oryzae_c), EC 1.2.1.27
   H2O0 [oryzae_c] + NAD0 [oryzae_c] + CoA0 [oryzae_c] + 3-Oxo-2-methylpropanoate0 [oryzae_c] + 0.01 oryzae_rxn02424_oryzae_c0_oryzae_c upper bound [fraction_reaction] -> H+0 [oryzae_c] + NADH0 [oryzae_c] + H2CO30 [oryzae_c] + Propionyl-CoA0 [oryzae_c]
   Genes: oryzae_NC_016616_1_445448_444015

11. L-Valine:2-oxoglutarate aminotransferase (oryzae_BCTA_val_h_oryzae_c), EC 2.6.1.42
   2-Oxoglutarate0 [oryzae_c] + L-Valine0 [oryzae_c] + 0.01 oryzae_BCTA_val_h_oryzae_c upper bound [fraction_reaction] <-> L-Glutamate0 [oryzae_c] + 3-Methyl-2-oxobutanoate0 [oryzae_c] + 0.01 oryzae_BCTA_val_h_oryzae_c lower bound [fraction_reaction]
   Genes: oryzae_NC_016616_1_2149547_2148660 or oryzae_NC_016616_1_3579126_3580019
   KEGG R01214; MetaNetX MNXR96230

12. L-Isoleucine:2-oxoglutarate aminotransferase (oryzae_BCTA_oryzae_c), EC 2.6.1.42
   2-Oxoglutarate0 [oryzae_c] + L-Isoleucine0 [oryzae_c] + 0.01 oryzae_BCTA_oryzae_c upper bound [fraction_reaction] <-> L-Glutamate0 [oryzae_c] + 3MOP0 [oryzae_c] + 0.01 oryzae_BCTA_oryzae_c lower bound [fraction_reaction]
   Genes: oryzae_NC_016616_1_2149547_2148660 or oryzae_NC_016616_1_3579126_3580019
   KEGG R02199; MetaNetX MNXR96228

13. (S)-3-Hydroxybutanoyl-CoA hydro-lyase (oryzae_ECOAH1_oryzae_c), EC 4.2.1.55
   (S)-3-Hydroxybutyryl-CoA0 [oryzae_c] + 0.01 oryzae_ECOAH1_oryzae_c upper bound [fraction_reaction] <-> H2O0 [oryzae_c] + Crotonyl-CoA0 [oryzae_c] + 0.01 oryzae_ECOAH1_oryzae_c lower bound [fraction_reaction]
   Genes: oryzae_NC_016616_1_1435340_1434567
   KEGG R03026; MetaNetX MNXR97883

14. (3R)-3-Hydroxybutanoyl-CoA hydro-lyase (oryzae_rxn02168_oryzae_c0_oryzae_c), EC 4.2.1.55
   (R)-3-Hydroxybutanoyl-CoA0 [oryzae_c] + 0.01 oryzae_rxn02168_oryzae_c0_oryzae_c upper bound [fraction_reaction] <-> H2O0 [oryzae_c] + Crotonyl-CoA0 [oryzae_c] + 0.01 oryzae_rxn02168_oryzae_c0_oryzae_c lower bound [fraction_reaction]
   Genes: oryzae_NC_016616_1_1435340_1434567
   KEGG R03027; MetaNetX MNXR107898

15. R03157 (oryzae_rxn02260_oryzae_c0_oryzae_c), EC 3.1.2.4
   H2O0 [oryzae_c] + 3-Hydroxypropanoyl-CoA0 [oryzae_c] + 0.01 oryzae_rxn02260_oryzae_c0_oryzae_c upper bound [fraction_reaction] -> 2 H+0 [oryzae_c] + CoA0 [oryzae_c] + Hydracrylic acid0 [oryzae_c]
   Genes: oryzae_NC_016616_1_1435340_1434567
   KEGG R03157; MetaNetX MNXR107991

16. R03158 (oryzae__3HPCOAHYD_oryzae_c), EC 3.1.2.4
   H2O0 [oryzae_c] + 3-Hydroxypropanoyl-CoA0 [oryzae_c] + 0.01 oryzae__3HPCOAHYD_oryzae_c lower bound [fraction_reaction] -> 2 H+0 [oryzae_c] + CoA0 [oryzae_c] + Hydracrylic acid0 [oryzae_c]
   Genes: oryzae_NC_016616_1_1435340_1434567
   KEGG R03158; MetaNetX MNXR94900

17. 3-Hydroxy-2-methylpropanoyl-CoA hydrolase (oryzae_rxn15401_oryzae_c0_oryzae_c), EC 3.1.2.4
   H2O0 [oryzae_c] + 3-Hydroxyisobutyryl-CoA0 [oryzae_c] + 0.01 oryzae_rxn15401_oryzae_c0_oryzae_c upper bound [fraction_reaction] -> 2 H+0 [oryzae_c] + CoA0 [oryzae_c] + (S)-3-Hydroxyisobutyrate0 [oryzae_c]
   Genes: oryzae_NC_016616_1_1435340_1434567

Genes: oryzae_NC_016616_1_445448_444015, oryzae_NC_016616_1_2149547_2148660, oryzae_NC_016616_1_3579126_3580019, oryzae_NC_016616_1_1650219_1648819, oryzae_NC_016616_1_2359377_2360798, oryzae_NC_016616_1_1435340_1434567, oryzae_NC_016616_1_1003640_1004767, oryzae_NC_016616_1_328770_326938